Ascorbate and aldarate metabolism in Escherichia coli KTE83
Subsystem of AGORA2 Escherichia coli KTE83, a genome-scale metabolic model of Escherichia coli KTE83, version 2.01. It holds 8 reactions and 11 genes.

reaction | equation | compartment | EC | gene rule | PMID
2-Dehydro-3-deoxy-L-arabinonate hydro-lyase | 2-Dehydro-3-deoxy-L-pentonate => 2,5-Dioxopentanoate + H2O | cytosol | 4.2.1.43 | WP_000048190.1 or A1W1_RS10125 | -
L-ascorbate 6-phosphate lactonase | L-ascorbate-6-phosphate + H2O => 3-keto-L-gulonate-6-phosphate + H+ | cytosol | 3.1.1.- | A1W1_RS23305 | -
galactarate dehydratase | D-Galactarate => 5-Dehydro-4-deoxy-D-glucarate + H2O | cytosol | 4.2.1.42 | A1W1_RS04320 or (WP_001226594.1 or A1W1_RS00905) | -
5-dehydro-4-deoxyglucarate aldolase | 5-Dehydro-4-deoxy-D-glucarate => 2-Hydroxy-3-oxopropanoate + Pyruvate | cytosol | 4.1.2.20 | A1W1_RS04330 | -
2-dehydro-3-deoxyglucarate aldolase (EC 4.1.2.20) | 2-Hydroxy-3-oxopropanoate + Pyruvate <=> 2-Dehydro-3-deoxy-D-glucarate | cytosol | 4.1.2.20 | A1W1_RS04330 | -
glucarate dehydratase | D-glucarate(2-) => 5-Dehydro-4-deoxy-D-glucarate + H2O | cytosol | 4.2.1.40 | WP_000211753.1 or A1W1_RS06455 or WP_000098243.1 | -
D-glucarate hydro-lyase | D-glucarate(2-) => 2-Dehydro-3-deoxy-D-glucarate + H2O | cytosol | 4.2.1.40 | WP_000211753.1 or WP_000098243.1 or A1W1_RS06455 | -
L-Gulono-1,4-lactone lactonohydrolase | L-gulono-1,4-lactone + H2O <=> L-gulonate + H+ | cytosol | - | WP_000635534.1 | -

Genes: WP_000048190.1, A1W1_RS10125, A1W1_RS04330, A1W1_RS23305, A1W1_RS04320, WP_001226594.1, A1W1_RS00905, WP_000211753.1, A1W1_RS06455, WP_000098243.1, WP_000635534.1